AGORA2 Bacteroides ovatus CL03T12C18: Pyrimidine synthesis
Organism: Bacteroides ovatus CL03T12C18
23 reactions and 19 genes.

1. Carbamoyl-Phosphate Synthase (Glutamine-Hydrolysing), EC 6.3.5.5
   2 ATP + L-glutamine + H2O + Bicarbonate → 2 ADP + Carbamoyl phosphate + L-glutamate + 2 H+ + phosphate  (cytosol)
   Genes: 997886.3.1383_1.peg or 997886.3.2877_4.peg or 997886.3.2878_1.peg
   Rhea 18636; KEGG R00575; MetaNetX MNXR96485

2. aspartate carbamoyltransferase, EC 2.1.3.2
   L-aspartate + Carbamoyl phosphate → N-Carbamoyl-L-aspartate + H+ + phosphate  (cytosol)
   Genes: 997886.3.3124_5.peg
   Rhea 20016; KEGG R01397; MetaNetX MNXR96080

3. Dihydroorotase, EC 3.5.2.3
   (S)-dihydroorotate + H2O ⇌ N-Carbamoyl-L-aspartate + H+  (cytosol)
   Genes: 997886.3.2633_6.peg
   Rhea 24299; KEGG R01993; MetaNetX MNXR97428

4. CTP Synthase (Glutamine), EC 6.3.4.2
   ATP + L-glutamine + H2O + UTP → ADP + CTP + L-glutamate + 2 H+ + phosphate  (cytosol)
   Genes: 997886.3.2915_19.peg
   Rhea 26429; KEGG R00573; MetaNetX MNXR96945

5. dihydoorotic acid dehydrogenase (quinone8), EC 1.3.5.2
   (S)-dihydroorotate + Ubiquinone-8 → Orotate + Ubiquinol-8  (cytosol)
   Genes: 997886.3.5450_7.peg
   MetaNetX MNXR68704

6. Orotidine-5-phosphate pyrophosphate phosphoribosyltransferase, EC 2.4.2.10
   Orotate + 5-Phospho-alpha-D-ribose 1-diphosphate → Orotidine 5-phosphate + Diphosphate  (cytosol)
   Genes: 997886.3.1235_13.peg
   MetaNetX MNXR69599

7. Orotidine-5-Phosphate Decarboxylase, EC 4.1.1.23
   H+ + Orotidine 5-phosphate → CO2 + UMP  (cytosol)
   Genes: 997886.3.1804_14.peg
   Rhea 11599; KEGG R00965; MetaNetX MNXR102190

8. dihydroorotic acid (menaquinone-8), EC 1.3.5.2
   (S)-dihydroorotate + Menaquinone 8 → Menaquinol 8 + Orotate  (cytosol)
   Genes: 997886.3.5450_7.peg
   MetaNetX MNXR26702

9. Uridine Kinase (ATP:Uridine), EC 2.7.1.213, 2.7.1.48
   ATP + Uridine → ADP + H+ + UMP  (cytosol)
   Genes: (HMPREF1070_RS02285 or HMPREF1070_RS14475 or WP_032848574.1) or HMPREF1070_RS13530
   KEGG R00964; MetaNetX MNXR105162

10. cytidine kinase (dCTP:Cytidine), EC 2.7.1.48
   Cytidine + dCTP → CMP + dCDP + H+  (cytosol)
   Genes: HMPREF1070_RS13530
   MetaNetX MNXR73903

11. cytidine kinase (dUTP:Cytidine), EC 2.7.1.48
   Cytidine + dUTP → CMP + dUDP + H+  (cytosol)
   Genes: HMPREF1070_RS13530
   MetaNetX MNXR73904

12. cytidine kinase (dATP:Cytidine), EC 2.7.1.48
   Cytidine + dATP → CMP + dADP + H+  (cytosol)
   Genes: HMPREF1070_RS13530
   MetaNetX MNXR59265

13. cytidine kinase (dGTP:Cytidine), EC 2.7.1.48
   Cytidine + dGTP → CMP + dGDP + H+  (cytosol)
   Genes: HMPREF1070_RS13530
   MetaNetX MNXR73843

14. cytidine kinase (dTTP:Cytidine), EC 2.7.1.48
   Cytidine + dTTP → CMP + dTDP + H+  (cytosol)
   Genes: HMPREF1070_RS13530
   MetaNetX MNXR73844

15. uridine kinase (GTP:Uridine), EC 2.7.1.48
   GTP + Uridine → GDP + H+ + UMP  (cytosol)
   Genes: (WP_032848574.1 or HMPREF1070_RS02285 or HMPREF1070_RS14475) or HMPREF1070_RS13530
   KEGG R00968; MetaNetX MNXR105163

16. uridine kinase (ITP:Uridine), EC 2.7.1.48
   ITP(3-) + Uridine → H+ + IDP(3-) + UMP  (cytosol)
   Genes: (WP_032848574.1 or HMPREF1070_RS14475 or HMPREF1070_RS02285) or HMPREF1070_RS13530
   KEGG R00970; MetaNetX MNXR105164

17. uridine kinase (UTP:Uridine), EC 2.7.1.48
   Uridine + UTP → H+ + UDP + UMP  (cytosol)
   Genes: HMPREF1070_RS13530
   MetaNetX MNXR73712

18. uridine kinase (dCTP:Uridine), EC 2.7.1.48
   dCTP + Uridine → dCDP + H+ + UMP  (cytosol)
   Genes: HMPREF1070_RS13530
   MetaNetX MNXR73895

19. uridine kinase (dUTP:Uridine), EC 2.7.1.48
   dUTP + Uridine → dUDP + H+ + UMP  (cytosol)
   Genes: HMPREF1070_RS13530
   MetaNetX MNXR73896

20. uridine kinase (dATP:Uridine), EC 2.7.1.48
   dATP + Uridine → dADP + H+ + UMP  (cytosol)
   Genes: HMPREF1070_RS13530
   MetaNetX MNXR59266

21. uridine kinase (dGTP:Uridine), EC 2.7.1.48
   dGTP + Uridine → dGDP + H+ + UMP  (cytosol)
   Genes: HMPREF1070_RS13530
   MetaNetX MNXR73814

22. uridine kinase (dTTP:Uridine), EC 2.7.1.48
   dTTP + Uridine → dTDP + H+ + UMP  (cytosol)
   Genes: HMPREF1070_RS13530
   MetaNetX MNXR73845

23. yUMP synthetase, EC 4.2.1.70
   alpha-D-Ribose 5-phosphate + uracil ⇌ H2O + Pseudouridine 5-phosphate  (cytosol)
   Genes: (HMPREF1070_RS23435 and HMPREF1070_RS17940) or ((HMPREF1070_RS19965 or WP_004324679.1) and unknown genes and HMPREF1070_RS16810 and HMPREF1070_RS20875 and unknown gene)
   MetaNetX MNXR70083

Genes: 997886.3.3124_5.peg, 997886.3.1383_1.peg, 997886.3.2877_4.peg, 997886.3.2878_1.peg, 997886.3.2915_19.peg, 997886.3.5450_7.peg, 997886.3.2633_6.peg, 997886.3.1804_14.peg, 997886.3.1235_13.peg, HMPREF1070_RS02285, HMPREF1070_RS14475, WP_032848574.1, HMPREF1070_RS13530, HMPREF1070_RS23435, HMPREF1070_RS17940, HMPREF1070_RS19965, WP_004324679.1, HMPREF1070_RS16810, HMPREF1070_RS20875